Path2Models BMID000000141710: Bisphenol degradation
Organism: Burkholderia phymatum (strain DSM 17167 / STM815)
2 reactions and 1 gene.
The model assigns no subsystems; reactions are grouped by the KEGG pathway of their KEGG reaction, so a group may be only a fragment of its pathway. Arrows are two-way because the pipeline did not curate directions.

1. R06884, EC 1.14.13.-
   H2O + 2,2-bis(4-hydroxyphenyl)-1-propanol + NAD(+) <=> H(+) + NADH(2-) + bisphenol A + dioxygen  (intracellular)
   Genes: Bphy_0510

2. R06890, EC 1.14.13.-
   H2O + NADP(+) + 4-(1-hydroxyethyl)phenol <=> H(+) + dioxygen + NADPH + 4-ethylphenol  (intracellular)
   Genes: Bphy_0510